Pathway: alpha-Linolenic acid metabolism - Cedecea neteri M006
KEGG pathway cem00592
Organism: Cedecea neteri M006 (Prokaryotes > Bacteria > Enterobacteria > Cedecea)
Derived from the reference map by orthology, which does not show that the pathway is active here.
Class: Metabolism > Lipid metabolism

Reactions
  3-Oxo-OPC8-CoA => OPC6-CoA. OPC6-CoA + Acetyl-CoA <=> CoA + 3-Oxo-OPC8-CoA (R07891, EC 2.3.1.16). Catalysed by acetyl-CoA acyltransferase: fadA (LH23_06280), fadI (LH23_21895).
  3-Oxo-OPC6-CoA => OPC4-CoA. OPC4-CoA + Acetyl-CoA <=> CoA + 3-Oxo-OPC6-CoA (R07895, EC 2.3.1.16). Catalysed by acetyl-CoA acyltransferase: fadA, fadI.
  3-Oxo-OPC4-CoA => (+)-7-Isojasmonic acid CoA. (+)-7-Isojasmonic acid CoA + Acetyl-CoA <=> CoA + 3-Oxo-OPC4-CoA (R07899, EC 2.3.1.16). Catalysed by acetyl-CoA acyltransferase: fadA, fadI.
  Phosphatidylcholine => (9Z,12Z,15Z)-Octadecatrienoic acid. Phosphatidylcholine + H2O <=> 1-Acyl-sn-glycero-3-phosphocholine + (9Z,12Z,15Z)-Octadecatrienoic acid (R07859, EC 3.1.1.4). Catalysed by phospholipase A1/A2: LH23_06165.
  Phosphatidylcholine => (9Z,12Z,15Z)-Octadecatrienoic acid. Phosphatidylcholine + H2O <=> 2-Acyl-sn-glycero-3-phosphocholine + (9Z,12Z,15Z)-Octadecatrienoic acid (R07860, EC 3.1.1.32). Catalysed by phospholipase A1/A2: LH23_06165.
